A KEGG organism pathway
Organism: Rhodoferax sp. BAB1 (Prokaryotes > Bacteria > Betaproteobacteria > Rhodoferax)
The steps and any description are KEGG's general ones. This genome's genes are matched to them by orthology.
Only part of this genome's gene assignments is listed here.

## Reaction sequence 1
(1) Palmitoyl-CoA => trans-Hexadec-2-enoyl-CoA. Palmitoyl-CoA + FAD <=> trans-Hexadec-2-enoyl-CoA + FADH2 (R01279, EC 1.3.8.7). Catalysed by acyl-CoA dehydrogenase: HTY51_09520.
(2) trans-Hexadec-2-enoyl-CoA <=> (S)-3-Hydroxyhexadecanoyl-CoA. (S)-3-Hydroxyhexadecanoyl-CoA <=> trans-Hexadec-2-enoyl-CoA + H2O (R04738, EC 4.2.1.17). Catalysed by enoyl-CoA hydratase: HTY51_13800.
(3) (S)-3-Hydroxyhexadecanoyl-CoA <=> 3-Oxopalmitoyl-CoA. (S)-3-Hydroxyhexadecanoyl-CoA + NAD+ <=> 3-Oxopalmitoyl-CoA + NADH + H+ (R04737, EC 1.1.1.35). Catalysed by 3-hydroxyacyl-CoA dehydrogenase: HTY51_07405, HTY51_14270.
(4) 3-Oxopalmitoyl-CoA <=> Tetradecanoyl-CoA + Acetyl-CoA. Tetradecanoyl-CoA + Acetyl-CoA <=> CoA + 3-Oxopalmitoyl-CoA (R03991, EC 2.3.1.16). Catalysed by acetyl-CoA acyltransferase: HTY51_14265.
(5) Tetradecanoyl-CoA => trans-Tetradec-2-enoyl-CoA. Tetradecanoyl-CoA + FAD <=> trans-Tetradec-2-enoyl-CoA + FADH2 (R03990, EC 1.3.8.7). Catalysed by acyl-CoA dehydrogenase: HTY51_09520.
(6) trans-Tetradec-2-enoyl-CoA <=> (S)-3-Hydroxytetradecanoyl-CoA. (S)-3-Hydroxytetradecanoyl-CoA <=> trans-Tetradec-2-enoyl-CoA + H2O (R04740, EC 4.2.1.17). Catalysed by enoyl-CoA hydratase: HTY51_13800.
(7) (S)-3-Hydroxytetradecanoyl-CoA <=> 3-Oxotetradecanoyl-CoA. (S)-3-Hydroxytetradecanoyl-CoA + NAD+ <=> 3-Oxotetradecanoyl-CoA + NADH (R04739, EC 1.1.1.35). Catalysed by 3-hydroxyacyl-CoA dehydrogenase: HTY51_07405, HTY51_14270.
(8) 3-Oxotetradecanoyl-CoA <=> Lauroyl-CoA + Acetyl-CoA. Lauroyl-CoA + Acetyl-CoA <=> CoA + 3-Oxotetradecanoyl-CoA (R03858, EC 2.3.1.16). Catalysed by acetyl-CoA acyltransferase: HTY51_14265.
(9) Lauroyl-CoA => 2-trans-Dodecenoyl-CoA. Lauroyl-CoA + FAD <=> 2-trans-Dodecenoyl-CoA + FADH2 (R03857, EC 1.3.8.7). Catalysed by acyl-CoA dehydrogenase: HTY51_09520.
(10) 2-trans-Dodecenoyl-CoA <=> (S)-3-Hydroxydodecanoyl-CoA. (S)-3-Hydroxydodecanoyl-CoA <=> 2-trans-Dodecenoyl-CoA + H2O (R04170, EC 4.2.1.17). Catalysed by enoyl-CoA hydratase: HTY51_13800.
(11) (S)-3-Hydroxydodecanoyl-CoA <=> 3-Oxododecanoyl-CoA. (S)-3-Hydroxydodecanoyl-CoA + NAD+ <=> 3-Oxododecanoyl-CoA + NADH + H+ (R04741, EC 1.1.1.35). Catalysed by 3-hydroxyacyl-CoA dehydrogenase: HTY51_07405, HTY51_14270.
(12) 3-Oxododecanoyl-CoA <=> Decanoyl-CoA + Acetyl-CoA. Decanoyl-CoA + Acetyl-CoA <=> CoA + 3-Oxododecanoyl-CoA (R04742, EC 2.3.1.16). Catalysed by acetyl-CoA acyltransferase: HTY51_14265.
(13) Decanoyl-CoA => trans-Dec-2-enoyl-CoA. Decanoyl-CoA + FAD <=> trans-Dec-2-enoyl-CoA + FADH2 (R04754, EC 1.3.8.7). Catalysed by acyl-CoA dehydrogenase: HTY51_09520.
(14) trans-Dec-2-enoyl-CoA <=> (S)-Hydroxydecanoyl-CoA. (S)-Hydroxydecanoyl-CoA <=> trans-Dec-2-enoyl-CoA + H2O (R04744, EC 4.2.1.17). Catalysed by enoyl-CoA hydratase: HTY51_13800.
(15) (S)-Hydroxydecanoyl-CoA <=> 3-Oxodecanoyl-CoA. (S)-Hydroxydecanoyl-CoA + NAD+ <=> 3-Oxodecanoyl-CoA + NADH + H+ (R04743, EC 1.1.1.35). Catalysed by 3-hydroxyacyl-CoA dehydrogenase: HTY51_07405, HTY51_14270.
(16) 3-Oxodecanoyl-CoA <=> Octanoyl-CoA + Acetyl-CoA. Octanoyl-CoA + Acetyl-CoA <=> CoA + 3-Oxodecanoyl-CoA (R03778, EC 2.3.1.16). Catalysed by acetyl-CoA acyltransferase: HTY51_14265.
(17) Octanoyl-CoA => trans-Oct-2-enoyl-CoA. Octanoyl-CoA + FAD <=> trans-Oct-2-enoyl-CoA + FADH2 (R03777, EC 1.3.8.7). Catalysed by acyl-CoA dehydrogenase: HTY51_09520.
(18) trans-Oct-2-enoyl-CoA <=> (S)-3-Hydroxyoctanoyl-CoA. (S)-3-Hydroxyoctanoyl-CoA <=> trans-Oct-2-enoyl-CoA + H2O (R04746, EC 4.2.1.17). Catalysed by enoyl-CoA hydratase: HTY51_13800.
(19) (S)-3-Hydroxyoctanoyl-CoA <=> 3-Oxooctanoyl-CoA. (S)-3-Hydroxyoctanoyl-CoA + NAD+ <=> 3-Oxooctanoyl-CoA + NADH + H+ (R04745, EC 1.1.1.35). Catalysed by 3-hydroxyacyl-CoA dehydrogenase: HTY51_07405, HTY51_14270.
(20) 3-Oxooctanoyl-CoA <=> Hexanoyl-CoA + Acetyl-CoA. Hexanoyl-CoA + Acetyl-CoA <=> CoA + 3-Oxooctanoyl-CoA (R04747, EC 2.3.1.16). Catalysed by acetyl-CoA acyltransferase: HTY51_14265.
(21) Hexanoyl-CoA => trans-Hex-2-enoyl-CoA. Hexanoyl-CoA + FAD <=> trans-Hex-2-enoyl-CoA + FADH2 (R04751, EC 1.3.8.7). Catalysed by acyl-CoA dehydrogenase: HTY51_09520.
(22) trans-Hex-2-enoyl-CoA <=> (S)-Hydroxyhexanoyl-CoA. (S)-Hydroxyhexanoyl-CoA <=> trans-Hex-2-enoyl-CoA + H2O (R04749, EC 4.2.1.17). Catalysed by enoyl-CoA hydratase: HTY51_13800.
(23) (S)-Hydroxyhexanoyl-CoA <=> 3-Oxohexanoyl-CoA. (S)-Hydroxyhexanoyl-CoA + NAD+ <=> 3-Oxohexanoyl-CoA + NADH + H+ (R04748, EC 1.1.1.35). Catalysed by 3-hydroxyacyl-CoA dehydrogenase: HTY51_07405, HTY51_14270.
(24) 3-Oxohexanoyl-CoA <=> Butanoyl-CoA + Acetyl-CoA. Acetyl-CoA + Butanoyl-CoA <=> CoA + 3-Oxohexanoyl-CoA (R01177, EC 2.3.1.16, 2.3.1.9). Catalysed by acetyl-CoA C-acetyltransferase: HTY51_00210, HTY51_06895, HTY51_07410; acetyl-CoA acyltransferase: HTY51_14265.
(25) Butanoyl-CoA => Crotonoyl-CoA. Butanoyl-CoA + FAD <=> FADH2 + Crotonoyl-CoA (R01175, EC 1.3.8.7). Catalysed by acyl-CoA dehydrogenase: HTY51_09520.
(26) Crotonoyl-CoA <=> (S)-3-Hydroxybutanoyl-CoA. (S)-3-Hydroxybutanoyl-CoA <=> Crotonoyl-CoA + H2O (R03026, EC 4.2.1.17). Catalysed by enoyl-CoA hydratase: HTY51_13800.
(27) (S)-3-Hydroxybutanoyl-CoA <=> Acetoacetyl-CoA. (S)-3-Hydroxybutanoyl-CoA + NAD+ <=> Acetoacetyl-CoA + NADH + H+ (R01975, EC 1.1.1.35). Catalysed by 3-hydroxyacyl-CoA dehydrogenase: HTY51_07405, HTY51_14270.
(28) Acetoacetyl-CoA <=> Acetyl-CoA. 2 Acetyl-CoA <=> CoA + Acetoacetyl-CoA (R00238, EC 2.3.1.16, 2.3.1.9). Catalysed by acetyl-CoA C-acetyltransferase: HTY51_00210, HTY51_06895, HTY51_07410; acetyl-CoA acyltransferase: HTY51_14265.

## Further reactions
- Hexadecanoic acid <=> Palmitoyl-CoA. ATP + Hexadecanoic acid + CoA <=> AMP + Palmitoyl-CoA + Diphosphate (R01280, EC 6.2.1.3). Catalysed by long-chain-fatty-acid---CoA ligase: HTY51_00125, HTY51_17540.
- Glutaryl-CoA => Crotonoyl-CoA. Glutaryl-CoA + FAD <=> FADH2 + Crotonoyl-CoA + CO2 (R02487, EC 1.3.8.6). Catalysed by glutaryl-CoA dehydrogenase: HTY51_16125.
- Oxidized rubredoxin => Reduced rubredoxin. 2 Reduced rubredoxin + NAD+ + H+ <=> 2 Oxidized rubredoxin + NADH (R02000, EC 1.18.1.3). Catalysed by 3-phenylpropionate/trans-cinnamate dioxygenase ferredoxin reductase component: HTY51_09910.

The pathway described above: Fatty acid degradation - Rhodoferax sp. BAB1
KEGG pathway rhob00071
Class: Metabolism > Lipid metabolism

## Modules complete in this genome
- beta-Oxidation, acyl-CoA synthesis (M00086)
- beta-Oxidation (M00087)
